Pathway: Sulfur cycle - Salinigranum rubrum
KEGG pathway srub01320
Organism: Salinigranum rubrum (Prokaryotes > Archaea > Methanobacteriota > Salinigranum)
Projected from a reference pathway through KEGG orthologs, so not all of it need apply to this organism.
Class: Pathway map

Sulfur is one of the six most common chemical elements CHNOPS that constitute living organisms. This map shows a biogeochemical cycle of sulfur compounds and how different microorganisms are responsible for chemical transformations under different environments including atmospheric, hydrospheric and lithospheric environments. Details of chemical reactions and responsible enzymes are shown in map00920 for Sulfur metabolism. Here chemical transformations are represented by KEGG modules, including sulfur reduction from elemental sulfur to hydrogen sulfide by sulfur-reducing bacteria and archaea, sulfide oxidation from hydrogen sulfide to elemental sulfur by sulfur-oxidizing phototrophs, sulfur oxidataion from thiosulfate to sulfate by sulfur-oxidizing chemotrophs, dissimilatory sulfate reduction by sulfate-reducing bacteria and archaea, and assimilatory sulfate reduction by both prokaryotes and eukaryotes excluding animals.

Reactions:
- 3'-Phosphoadenylyl sulfate => Sulfite. Thioredoxin + 3'-Phosphoadenylyl sulfate <=> Thioredoxin disulfide + Sulfite + Adenosine 3',5'-bisphosphate (R02021, EC 1.8.4.8). Catalysed by phosphoadenosine phosphosulfate reductase: C2R22_06955, C2R22_06960.
- Hydrogen sulfide => L-Cysteine. O-Acetyl-L-serine + Hydrogen sulfide <=> L-Cysteine + Acetate (R00897, EC 2.5.1.47). Catalysed by cysteine synthase: C2R22_10245.
- Links Hydrogen sulfide and Sulfur. Hydrogen sulfide + NAD+ <=> Sulfur + NADH + H+ (R10419, EC 1.8.1.18). Catalysed by CoA-dependent NAD(P)H sulfur oxidoreductase: C2R22_18425.
- Links Hydrogen sulfide and Sulfur. Hydrogen sulfide + NADP+ <=> Sulfur + NADPH + H+ (R10438, EC 1.8.1.18). Catalysed by CoA-dependent NAD(P)H sulfur oxidoreductase: C2R22_18425.

Other genes on the map:
- C2R22_04615: quinol oxidase [K16937; EC 1.8.5.2]
- C2R22_18230: hypothetical protein [K16937; EC 1.8.5.2]
- C2R22_19825: DoxX family protein [K16937; EC 1.8.5.2]
- C2R22_22835: hypothetical protein [K16937; EC 1.8.5.2]
- C2R22_23455: hypothetical protein [K16937; EC 1.8.5.2]

Modules complete in this genome:
- Sulfur reduction, sulfur => sulfide (M00986)
